A KEGG organism pathway
Organism: Candidatus Liberibacter asiaticus psy62 (Prokaryotes > Bacteria > Alphaproteobacteria > Liberibacter) (part 1 of 2)
Genes are placed on KEGG's reference pathway by orthology. The organism may not use every step.

Reaction sequence 1:
1. L-Aspartate <=> 4-Phospho-L-aspartate. ATP + L-Aspartate <=> ADP + 4-Phospho-L-aspartate (R00480, EC 2.7.2.4). Catalysed by aspartate kinase: CLIBASIA_03850.
2. 4-Phospho-L-aspartate <=> L-Aspartate 4-semialdehyde. L-Aspartate 4-semialdehyde + Orthophosphate + NADP+ <=> 4-Phospho-L-aspartate + NADPH + H+ (R02291, EC 1.2.1.11). Catalysed by aspartate-semialdehyde dehydrogenase: asd (CLIBASIA_00960).
3. L-Aspartate 4-semialdehyde <=> L-Homoserine. L-Homoserine + NAD+ <=> L-Aspartate 4-semialdehyde + NADH + H+ (R01773, EC 1.1.1.3). Catalysed by homoserine dehydrogenase: thrA (CLIBASIA_03995). Alternatively: L-Homoserine + NADP+ <=> L-Aspartate 4-semialdehyde + NADPH + H+ (R01775, EC 1.1.1.3). Catalysed by homoserine dehydrogenase: thrA.
4. L-Homoserine <=> O-Phospho-L-homoserine. ATP + L-Homoserine <=> ADP + O-Phospho-L-homoserine (R01771, EC 2.7.1.39). Catalysed by homoserine kinase type II: CLIBASIA_03430.
5. O-Phospho-L-homoserine <=> L-Threonine. O-Phospho-L-homoserine + H2O <=> L-Threonine + Orthophosphate (R01466, EC 4.2.3.1). Catalysed by threonine synthase: thrC (CLIBASIA_01750).

Reaction sequence 2:
1. D-Glucose 1-phosphate <=> dTDP-glucose. dTTP + D-Glucose 1-phosphate <=> Diphosphate + dTDP-glucose (R02328, EC 2.7.7.24). Catalysed by glucose-1-phosphate thymidylyltransferase: rfbA (CLIBASIA_04105).
2. dTDP-glucose <=> dTDP-4-oxo-6-deoxy-D-glucose. dTDP-glucose <=> dTDP-4-oxo-6-deoxy-D-glucose + H2O (R06513, EC 4.2.1.46). Catalysed by dTDP-glucose 4,6-dehydratase: rfbB (CLIBASIA_04095).
3. dTDP-4-oxo-6-deoxy-D-glucose <=> dTDP-4-dehydro-beta-L-rhamnose (R06514, EC 5.1.3.13). Catalysed by dTDP-4-dehydrorhamnose 3,5-epimerase: rfbC (CLIBASIA_04090).
4. dTDP-4-dehydro-beta-L-rhamnose <=> dTDP-L-rhamnose. dTDP-L-rhamnose + NADP+ <=> dTDP-4-dehydro-beta-L-rhamnose + NADPH + H+ (R02777, EC 1.1.1.133). Catalysed by dTDP-4-dehydrorhamnose reductase: rfbD (CLIBASIA_04100).

Reaction sequence 3 (genes listed for only part of it):
1. Dimethylallyl diphosphate + Isopentenyl diphosphate <=> Geranyl diphosphate. Dimethylallyl diphosphate + Isopentenyl diphosphate <=> Diphosphate + Geranyl diphosphate (R01658, EC 2.5.1.1). Catalysed by farnesyl diphosphate synthase: CLIBASIA_05065.
2. Geranyl diphosphate + Isopentenyl diphosphate <=> trans,trans-Farnesyl diphosphate. Geranyl diphosphate + Isopentenyl diphosphate <=> Diphosphate + trans,trans-Farnesyl diphosphate (R02003, EC 2.5.1.10). Catalysed by farnesyl diphosphate synthase: CLIBASIA_05065.
3. trans,trans-Farnesyl diphosphate + Isopentenyl diphosphate <=> Geranylgeranyl diphosphate. Reaction R02061. No gene is listed for this step.

Reaction sequence 4 (genes listed for only part of it):
1. GTP <=> 2,5-Diamino-6-(5-phospho-D-ribosylamino)pyrimidin-4(3H)-one. GTP + 4 H2O <=> Formate + 2,5-Diamino-6-(5-phospho-D-ribosylamino)pyrimidin-4(3H)-one + 2 Orthophosphate (R00425, EC 3.5.4.25). Catalysed by 3,4-dihydroxy 2-butanone 4-phosphate synthase / GTP cyclohydrolase II: CLIBASIA_01220.
2. 2,5-Diamino-6-(5-phospho-D-ribosylamino)pyrimidin-4(3H)-one <=> 5-Amino-6-(5'-phosphoribosylamino)uracil. 2,5-Diamino-6-(5-phospho-D-ribosylamino)pyrimidin-4(3H)-one + H2O <=> 5-Amino-6-(5'-phosphoribosylamino)uracil + Ammonia (R03459, EC 3.5.4.26). Catalysed by diaminohydroxyphosphoribosylaminopyrimidine deaminase / 5-amino-6-(5-phosphoribosylamino)uracil reductase: CLIBASIA_01165.
3. 5-Amino-6-(5'-phosphoribosylamino)uracil <=> 5-Amino-6-(5'-phospho-D-ribitylamino)uracil. 5-Amino-6-(5'-phospho-D-ribitylamino)uracil + NADP+ <=> 5-Amino-6-(5'-phosphoribosylamino)uracil + NADPH + H+ (R03458, EC 1.1.1.193). Catalysed by diaminohydroxyphosphoribosylaminopyrimidine deaminase / 5-amino-6-(5-phosphoribosylamino)uracil reductase: CLIBASIA_01165.
4. 5-Amino-6-(5'-phospho-D-ribitylamino)uracil <=> 5-Amino-6-(1-D-ribitylamino)uracil. Reaction R07280. No gene is listed for this step.
5. New starting compound: D-Ribulose 5-phosphate <=> L-3,4-Dihydroxybutan-2-one 4-phosphate. D-Ribulose 5-phosphate <=> L-3,4-Dihydroxybutan-2-one 4-phosphate + Formate (R07281, EC 4.1.99.12). Catalysed by 3,4-dihydroxy 2-butanone 4-phosphate synthase: CLIBASIA_01220.
6. 5-Amino-6-(1-D-ribitylamino)uracil + L-3,4-Dihydroxybutan-2-one 4-phosphate <=> 6,7-Dimethyl-8-(D-ribityl)lumazine. 5-Amino-6-(1-D-ribitylamino)uracil + L-3,4-Dihydroxybutan-2-one 4-phosphate <=> 6,7-Dimethyl-8-(D-ribityl)lumazine + 2 H2O + Orthophosphate (R04457, EC 2.5.1.78). Catalysed by 6,7-dimethyl-8-ribityllumazine synthase: ribH (CLIBASIA_01155).
7. 6,7-Dimethyl-8-(D-ribityl)lumazine <=> Riboflavin. 2 6,7-Dimethyl-8-(D-ribityl)lumazine <=> Riboflavin + 5-Amino-6-(1-D-ribitylamino)uracil (R00066, EC 2.5.1.9). Catalysed by riboflavin synthase: ribE (CLIBASIA_01160).
8. Riboflavin <=> FMN. ATP + Riboflavin <=> ADP + FMN (R00549, EC 2.7.1.26). Catalysed by riboflavin kinase / FMN adenylyltransferase: CLIBASIA_03705.
9. FMN <=> FAD. ATP + FMN <=> Diphosphate + FAD (R00161, EC 2.7.7.2). Catalysed by riboflavin kinase / FMN adenylyltransferase: CLIBASIA_03705.

Reaction sequence 5 (genes listed for only part of it):
1. L-Aspartate <=> 4-Phospho-L-aspartate. Reaction R00480 (CLIBASIA_03850), as in step 1 of reaction sequence 1.
2. 4-Phospho-L-aspartate <=> L-Aspartate 4-semialdehyde. Reaction R02291 (asd), as in step 2 of reaction sequence 1.
3. L-Aspartate 4-semialdehyde <=> (2S,4S)-4-Hydroxy-2,3,4,5-tetrahydrodipicolinate. L-Aspartate 4-semialdehyde + Pyruvate <=> (2S,4S)-4-Hydroxy-2,3,4,5-tetrahydrodipicolinate + H2O (R10147, EC 4.3.3.7). Catalysed by 4-hydroxy-tetrahydrodipicolinate synthase: CLIBASIA_00805.
4. (2S,4S)-4-Hydroxy-2,3,4,5-tetrahydrodipicolinate <=> 2,3,4,5-Tetrahydrodipicolinate. 2,3,4,5-Tetrahydrodipicolinate + NAD+ + H2O <=> (2S,4S)-4-Hydroxy-2,3,4,5-tetrahydrodipicolinate + NADH + H+ (R04198, EC 1.17.1.8). Catalysed by 4-hydroxy-tetrahydrodipicolinate reductase: CLIBASIA_00820. Alternatively: 2,3,4,5-Tetrahydrodipicolinate + NADP+ + H2O <=> (2S,4S)-4-Hydroxy-2,3,4,5-tetrahydrodipicolinate + NADPH + H+ (R04199, EC 1.17.1.8). Catalysed by 4-hydroxy-tetrahydrodipicolinate reductase: CLIBASIA_00820.
5. 2,3,4,5-Tetrahydrodipicolinate <=> LL-2,6-Diaminoheptanedioate. Reaction R07613. No gene is listed for this step.
6. LL-2,6-Diaminoheptanedioate <=> meso-2,6-Diaminoheptanedioate (R02735, EC 5.1.1.7). Catalysed by diaminopimelate epimerase: dapF (CLIBASIA_02985).
7. meso-2,6-Diaminoheptanedioate <=> L-Lysine. meso-2,6-Diaminoheptanedioate <=> L-Lysine + CO2 (R00451, EC 4.1.1.20). Catalysed by diaminopimelate decarboxylase: lysA (CLIBASIA_01280).

Reaction sequence 6 (genes listed for only part of it):
1. L-Glutamate <=> L-Glutamyl-tRNA(Glu). tRNA(Glu) + L-Glutamate + ATP <=> L-Glutamyl-tRNA(Glu) + Diphosphate + AMP (R05578, EC 6.1.1.17). Catalysed by glutamyl-tRNA synthetase: gltX (CLIBASIA_05095).
2. L-Glutamyl-tRNA(Glu) <=> (S)-4-Amino-5-oxopentanoate. Reaction R04109. No gene is listed for this step.
3. (S)-4-Amino-5-oxopentanoate <=> 5-Aminolevulinate. Reaction R02272. No gene is listed for this step.
4. 5-Aminolevulinate <=> Porphobilinogen. 2 5-Aminolevulinate <=> Porphobilinogen + 2 H2O (R00036, EC 4.2.1.24). Catalysed by porphobilinogen synthase: CLIBASIA_01185.
5. Porphobilinogen <=> Hydroxymethylbilane. 4 Porphobilinogen + H2O <=> Hydroxymethylbilane + 4 Ammonia (R00084, EC 2.5.1.61). Catalysed by hydroxymethylbilane synthase: hemC (CLIBASIA_04695).
6. Hydroxymethylbilane <=> Uroporphyrinogen III. Hydroxymethylbilane <=> Uroporphyrinogen III + H2O (R03165, EC 4.2.1.75). Catalysed by uroporphyrinogen-III synthase: hemD (CLIBASIA_04685).
7. Uroporphyrinogen III <=> Coproporphyrinogen III. Uroporphyrinogen III <=> Coproporphyrinogen III + 4 CO2 (R03197, EC 4.1.1.37). Catalysed by uroporphyrinogen decarboxylase: hemE (CLIBASIA_03515).
8. Coproporphyrinogen III <=> Protoporphyrinogen IX. Coproporphyrinogen III + Oxygen <=> Protoporphyrinogen IX + 2 CO2 + 2 H2O (R03220, EC 1.3.3.3). Catalysed by coproporphyrinogen III oxidase: CLIBASIA_04875.
9. Protoporphyrinogen IX => Protoporphyrin. Protoporphyrinogen IX + 3 Acceptor <=> Protoporphyrin + 3 Reduced acceptor (R12605, EC 1.3.99.-). Catalysed by protoporphyrinogen IX oxidase: CLIBASIA_03510.
10. Protoporphyrin <=> Heme. Protoporphyrin + Fe2+ <=> Heme + 2 H+ (R00310, EC 4.98.1.1). Catalysed by protoporphyrin/coproporphyrin ferrochelatase: hemH (CLIBASIA_00425).

Reaction sequence 7 (genes listed for only part of it):
1. Chorismate <=> 4-Hydroxybenzoate. Reaction R01302. No gene is listed for this step.
2. 4-Hydroxybenzoate + all-trans-Polyprenyl diphosphate <=> 4-Hydroxy-3-polyprenylbenzoate. all-trans-Polyprenyl diphosphate + 4-Hydroxybenzoate <=> 4-Hydroxy-3-polyprenylbenzoate + Diphosphate (R05000, EC 2.5.1.39). Catalysed by 4-hydroxybenzoate polyprenyltransferase: ubiA (CLIBASIA_00450).
3. 4-Hydroxy-3-polyprenylbenzoate <=> 2-Polyprenylphenol. Reaction R04985. No gene is listed for this step.
4. 2-Polyprenylphenol <=> 2-Polyprenyl-6-hydroxyphenol. Reaction R08768. No gene is listed for this step.
5. 2-Polyprenyl-6-hydroxyphenol <=> 2-Polyprenyl-6-methoxyphenol. 2-Polyprenyl-6-hydroxyphenol + S-Adenosyl-L-methionine <=> 2-Polyprenyl-6-methoxyphenol + S-Adenosyl-L-homocysteine (R08769, EC 2.1.1.222). Catalysed by 2-polyprenyl-6-hydroxyphenyl methylase / 3-demethylubiquinone-9 3-methyltransferase: ubiG (CLIBASIA_03845).
6. 2-Polyprenyl-6-methoxyphenol <=> 2-Methoxy-6-all-trans-polyprenyl-1,4-benzoquinol. 2-Polyprenyl-6-methoxyphenol + Oxygen <=> 2-Methoxy-6-all-trans-polyprenyl-1,4-benzoquinol + H2O (R12658, EC 1.14.13.-). Catalysed by 2-octaprenyl-6-methoxyphenol hydroxylase: CLIBASIA_03685.
7. 2-Methoxy-6-all-trans-polyprenyl-1,4-benzoquinol <=> 5-Methoxy-2-methyl-3-(all-trans-polyprenyl)benzene-1,4-diol. S-Adenosyl-L-methionine + 2-Methoxy-6-all-trans-polyprenyl-1,4-benzoquinol <=> S-Adenosyl-L-homocysteine + 5-Methoxy-2-methyl-3-(all-trans-polyprenyl)benzene-1,4-diol (R09737, EC 2.1.1.201). Catalysed by demethylmenaquinone methyltransferase / 2-methoxy-6-polyprenyl-1,4-benzoquinol methylase: ubiE (CLIBASIA_02555).
8. 5-Methoxy-2-methyl-3-(all-trans-polyprenyl)benzene-1,4-diol <=> 3-Demethylubiquinol. Reaction R12067. No gene is listed for this step.
9. 3-Demethylubiquinol <=> Ubiquinol. S-Adenosyl-L-methionine + 3-Demethylubiquinol <=> S-Adenosyl-L-homocysteine + Ubiquinol (R12657, EC 2.1.1.64). Catalysed by 2-polyprenyl-6-hydroxyphenyl methylase / 3-demethylubiquinone-9 3-methyltransferase: ubiG.

Reaction sequence 8 (genes listed for only part of it):
1. Acetyl-CoA <=> Acetoacetyl-CoA. Reaction R00238. No gene is listed for this step.
2. Acetoacetyl-CoA + Acetyl-CoA <=> (S)-3-Hydroxy-3-methylglutaryl-CoA. (S)-3-Hydroxy-3-methylglutaryl-CoA + CoA <=> Acetyl-CoA + H2O + Acetoacetyl-CoA (R01978, EC 2.3.3.10). Catalysed by hydroxymethylglutaryl-CoA synthase: CLIBASIA_04605.
3. (S)-3-Hydroxy-3-methylglutaryl-CoA <=> (R)-Mevalonate. (R)-Mevalonate + CoA + 2 NADP+ <=> (S)-3-Hydroxy-3-methylglutaryl-CoA + 2 NADPH + 2 H+ (R02082, EC 1.1.1.34). Catalysed by hydroxymethylglutaryl-CoA reductase (NADPH): CLIBASIA_04615.
4. (R)-Mevalonate <=> (R)-5-Phosphomevalonate. ATP + (R)-Mevalonate <=> ADP + (R)-5-Phosphomevalonate (R02245, EC 2.7.1.36). Catalysed by mevalonate kinase: CLIBASIA_04595, CLIBASIA_04600.
5. (R)-5-Phosphomevalonate <=> (R)-5-Diphosphomevalonate. Reaction R03245. No gene is listed for this step.
6. (R)-5-Diphosphomevalonate <=> Isopentenyl diphosphate. ATP + (R)-5-Diphosphomevalonate <=> ADP + Orthophosphate + Isopentenyl diphosphate + CO2 (R01121, EC 4.1.1.33). Catalysed by diphosphomevalonate decarboxylase: mvaD (CLIBASIA_04590).
7. Isopentenyl diphosphate <=> Dimethylallyl diphosphate (R01123, EC 5.3.3.2). Catalysed by isopentenyl-diphosphate Delta-isomerase: CLIBASIA_04610.

Reaction sequence 9 (genes listed for only part of it):
1. Ammonia <=> L-Glutamine. ATP + L-Glutamate + Ammonia <=> ADP + Orthophosphate + L-Glutamine (R00253, EC 6.3.1.2). Catalysed by glutamine synthetase: glnA (CLIBASIA_00340), glnA (CLIBASIA_01950).
2. L-Glutamine <=> Carbamoyl phosphate. 2 ATP + L-Glutamine + HCO3- + H2O <=> 2 ADP + Orthophosphate + L-Glutamate + Carbamoyl phosphate (R00575, EC 6.3.5.5). Catalysed by carbamoyl-phosphate synthase large subunit: carB (CLIBASIA_01620); carbamoyl-phosphate synthase small subunit: carA (CLIBASIA_01525).
3. Carbamoyl phosphate <=> L-Citrulline. Carbamoyl phosphate + L-Ornithine <=> Orthophosphate + L-Citrulline (R01398, EC 2.1.3.3). Catalysed by ornithine carbamoyltransferase: argF (CLIBASIA_01590).
4. L-Citrulline <=> N-(L-Arginino)succinate. ATP + L-Citrulline + L-Aspartate <=> AMP + Diphosphate + N-(L-Arginino)succinate (R01954, EC 6.3.4.5). Catalysed by argininosuccinate synthase: argG (CLIBASIA_00595).
5. N-(L-Arginino)succinate <=> L-Arginine. N-(L-Arginino)succinate <=> Fumarate + L-Arginine (R01086, EC 4.3.2.1). Catalysed by argininosuccinate lyase: argH (CLIBASIA_01275).
6. L-Arginine <=> CO2 + Ammonia. Reaction R13308. No gene is listed for this step.

Reaction sequence 10 (genes listed for only part of it):
1. Acetyl-CoA + Oxaloacetate <=> Citrate. Citrate + CoA <=> Acetyl-CoA + H2O + Oxaloacetate (R00351, EC 2.3.3.1). Catalysed by citrate synthase: gltA (CLIBASIA_01200).
2. Citrate <=> cis-Aconitate. Citrate <=> cis-Aconitate + H2O (R01325, EC 4.2.1.3). Catalysed by aconitate hydratase: acnA (CLIBASIA_01680).
3. cis-Aconitate <=> Isocitrate. Isocitrate <=> cis-Aconitate + H2O (R01900, EC 4.2.1.3). Catalysed by aconitate hydratase: acnA.
4. Isocitrate <=> Glyoxylate. Reaction R00479. No gene is listed for this step.
5. Acetyl-CoA + Glyoxylate => (S)-Malate. Reaction R00472 or R00473 then R10612. No gene is listed for this step.
6. (S)-Malate <=> Oxaloacetate. (S)-Malate + NAD+ <=> Oxaloacetate + NADH + H+ (R00342, EC 1.1.1.37). Catalysed by malate dehydrogenase: mdh (CLIBASIA_04750).

Further reactions:
* Geranylgeranyl diphosphate <=> Prephytoene diphosphate. 2 Geranylgeranyl diphosphate <=> Diphosphate + Prephytoene diphosphate (R02065, EC 2.5.1.32). Catalysed by 15-cis-phytoene synthase: CLIBASIA_00220.
* Prephytoene diphosphate <=> 15-cis-Phytoene. Prephytoene diphosphate <=> Diphosphate + 15-cis-Phytoene (R04218, EC 2.5.1.32). Catalysed by 15-cis-phytoene synthase: CLIBASIA_00220.
* Glycine <=> L-Serine. 5,10-Methylenetetrahydrofolate + Glycine + H2O <=> Tetrahydrofolate + L-Serine (R00945, EC 2.1.2.1). Catalysed by glycine hydroxymethyltransferase: glyA (CLIBASIA_01170).
* Glycine <=> Ammonia. Glycine + Tetrahydrofolate + NAD+ <=> 5,10-Methylenetetrahydrofolate + Ammonia + CO2 + NADH + H+ (R01221, EC 1.4.1.27). Catalysed by dihydrolipoyl dehydrogenase: lpdA (CLIBASIA_02810), lpdA (CLIBASIA_04775).
* Demethylmenaquinol <=> Menaquinol. Demethylmenaquinol + S-Adenosyl-L-methionine <=> Menaquinol + S-Adenosyl-L-homocysteine (R09736, EC 2.1.1.163). Catalysed by demethylmenaquinone methyltransferase / 2-methoxy-6-polyprenyl-1,4-benzoquinol methylase: ubiE.
* Glycine <=> 5-Aminolevulinate. Succinyl-CoA + Glycine <=> 5-Aminolevulinate + CoA + CO2 (R00830, EC 2.3.1.37). Catalysed by 5-aminolevulinate synthase: hemA (CLIBASIA_02455).
* Anthraniloyl-CoA <=> 2-Methylquinolin-4-ol. Anthraniloyl-CoA + 2 Malonyl-CoA <=> 2-Methylquinolin-4-ol + 3 CO2 + 3 CoA (R12049, EC 2.3.1.-). Catalysed by acyl carrier protein: acpP (CLIBASIA_02105).
* L-Methionine <=> S-Adenosyl-L-methionine. Orthophosphate + Diphosphate + S-Adenosyl-L-methionine <=> ATP + L-Methionine + H2O (R00177, EC 2.5.1.6). Catalysed by S-adenosylmethionine synthetase: metK (CLIBASIA_01540).
* Shikimate 3-phosphate <=> 5-O-(1-Carboxyvinyl)-3-phosphoshikimate. Phosphoenolpyruvate + Shikimate 3-phosphate <=> Orthophosphate + 5-O-(1-Carboxyvinyl)-3-phosphoshikimate (R03460, EC 2.5.1.19). Catalysed by 3-phosphoshikimate 1-carboxyvinyltransferase: aroA (CLIBASIA_01715).
* Phenylpyruvate <=> L-Phenylalanine. L-Phenylalanine + 2-Oxoglutarate <=> Phenylpyruvate + L-Glutamate (R00694, EC 2.6.1.1). Catalysed by aspartate aminotransferase: attA (CLIBASIA_02445).
* L-Glutamate + L-Cysteine => gamma-L-Glutamyl-L-cysteine. ATP + L-Glutamate + L-Cysteine <=> ADP + Orthophosphate + gamma-L-Glutamyl-L-cysteine (R00894, EC 6.3.2.2). Catalysed by glutamate---cysteine ligase: gshA (CLIBASIA_05340).
* trans,trans-Farnesyl diphosphate <=> di-trans,poly-cis-Undecaprenyl diphosphate. trans,trans-Farnesyl diphosphate + 8 Isopentenyl diphosphate <=> di-trans,poly-cis-Undecaprenyl diphosphate + 8 Diphosphate (R06447, EC 2.5.1.31). Catalysed by undecaprenyl diphosphate synthase: uppS (CLIBASIA_03330).
* trans,trans-Farnesyl diphosphate <=> all-trans-Octaprenyl diphosphate. trans,trans-Farnesyl diphosphate + 5 Isopentenyl diphosphate <=> all-trans-Octaprenyl diphosphate + 5 Diphosphate (R09248, EC 2.5.1.90). Catalysed by octaprenyl-diphosphate synthase: ispB (CLIBASIA_03210).
* Acyl-carrier protein + Malonyl-CoA <=> Malonyl-[acyl-carrier protein]. Malonyl-CoA + Acyl-carrier protein <=> CoA + Malonyl-[acyl-carrier protein] (R01626, EC 2.3.1.39). Catalysed by [acyl-carrier-protein] S-malonyltransferase: CLIBASIA_02115.
* Acetyl-CoA <=> Malonyl-CoA. ATP + Acetyl-CoA + HCO3- <=> ADP + Orthophosphate + Malonyl-CoA (R00742, EC 6.4.1.2). Catalysed by acetyl-CoA carboxylase, biotin carboxylase subunit: CLIBASIA_00765; acetyl-CoA carboxylase carboxyl transferase subunit alpha: accA (CLIBASIA_02375); acetyl-CoA carboxylase carboxyl transferase subunit beta: accD (CLIBASIA_03555); acetyl-CoA carboxylase biotin carboxyl carrier protein: accB (CLIBASIA_00760).
* Malonyl-CoA <=> Dodecanoyl-[acyl-carrier protein]. Malonyl-CoA + Acetyl-CoA <=> Dodecanoyl-[acyl-carrier protein] (R11671). Catalysed by 3-oxoacyl-[acyl-carrier protein] reductase: CLIBASIA_02110; enoyl-[acyl-carrier protein] reductase I: fabI (CLIBASIA_01735), CLIBASIA_05365; [acyl-carrier-protein] S-malonyltransferase: CLIBASIA_02115.
* L-Aspartate <=> Oxaloacetate. L-Aspartate + 2-Oxoglutarate <=> Oxaloacetate + L-Glutamate (R00355, EC 2.6.1.1). Catalysed by aspartate aminotransferase: attA.
* Oxaloacetate <=> Phosphoenolpyruvate. ATP + Oxaloacetate <=> ADP + Phosphoenolpyruvate + CO2 (R00341, EC 4.1.1.49). Catalysed by phosphoenolpyruvate carboxykinase (ATP): pckA (CLIBASIA_03595).
* Pyruvate <=> Phosphoenolpyruvate. ATP + Pyruvate <=> ADP + Phosphoenolpyruvate (R00200, EC 2.7.1.40). Catalysed by pyruvate kinase: pykA (CLIBASIA_01635).

Name of this pathway: Biosynthesis of secondary metabolites - Candidatus Liberibacter asiaticus psy62
KEGG pathway las01110
Class: Pathway map
